Glycine and Serine Metabolism in an organism or community that the file does not name
Subsystem of SRR9219825.asm1 (Gibbons-Lab/2021_microbiome_course_data), a genome-scale metabolic model of an organism or community that the file does not name. It holds 11 reactions and 15 genes.
The model file names no subsystems; reactions are grouped by the subsystem or pathway that their identifiers have in BiGG, VMH, KEGG or MetaCyc, so a group may be only a fragment of its pathway.

1. (S)-alpha-hydroxyglutarate dehydrogenase (AHGDx), EC 1.1.1.272, 1.1.1.399
   (S)-2-Hydroxyglutarate + NAD+ <=> 2-Oxoglutarate + H+ + NADH  (cytosol)
   Genes: k141_51_140

2. Glycerate kinase (GLYCK2), EC 2.7.1.165, 2.7.1.31
   ATP + (R)-Glycerate => D-Glycerate 2-phosphate + ADP + H+  (cytosol)
   Genes: k141_39_16

3. Homoserine dehydrogenase  NADH   irreversible (HSDxi), EC 1.1.1.3
   L-Aspartate 4-semialdehyde + H+ + NADH => L-Homoserine + NAD+  (cytosol)
   Genes: k141_59_68

4. Phosphoglycerate dehydrogenase (PGCD), EC 1.1.1.95
   3-Phospho-D-glycerate + NAD+ => 3-Phosphohydroxypyruvate + H+ + NADH  (cytosol)
   Genes: k141_20_16 or k141_51_140 or k141_66_158

5. Phosphoserine transaminase (PSERT), EC 2.6.1.52
   3-Phosphohydroxypyruvate + L-Glutamate => 2-Oxoglutarate + O-Phospho-L-serine  (cytosol)
   Genes: k141_66_238

6. Phosphoserine phosphatase (L-serine) (PSP_L), EC 3.1.3.3
   H2O + O-Phospho-L-serine => Phosphate + L-Serine  (cytosol)
   Genes: k141_20_480 or k141_63_42 or (k141_20_480 and k141_61_58)

7. Glycine hydroxymethyltransferase, reversible (GHMT2r), EC 2.1.2.1
   L-Serine + 5,6,7,8-Tetrahydrofolate <=> Glycine + H2O + 5,10-Methylenetetrahydrofolate  (cytosol)
   Genes: k141_20_91

8. L-serine deaminase (SERD_L), EC 4.3.1.15, 4.3.1.17, 4.3.1.19
   L-Serine => Ammonium + Pyruvate  (cytosol)
   Genes: k141_20_360 or k141_31_4

9. Phospho-L-serine phosphatase (periplasmic) (PSP_Lpp), EC 3.1.3.3
   H2O + O-Phospho-L-serine => Phosphate + L-Serine  (periplasm)
   Genes: k141_62_17

10. D-serine deaminase (SERD_D), EC 4.3.1.18
   D-Serine => Ammonium + Pyruvate  (cytosol)
   Genes: k141_20_360

11. L-threonine dehydrogenase (THRD), EC 1.1.1.103
   NAD+ + L-Threonine => L-2-Amino-3-oxobutanoate + H+ + NADH  (cytosol)
   Genes: k141_20_188 or k141_66_257

Genes: k141_51_140, k141_20_91, k141_39_16, k141_59_68, k141_20_16, k141_66_158, k141_66_238, k141_20_480, k141_63_42, k141_61_58, k141_62_17, k141_20_360, k141_31_4, k141_20_188, k141_66_257